Pathway: Microbial metabolism in diverse environments - Marinobacter sp. NP-4(2019) (part 1 of 3)
KEGG pathway manp01120
Organism: Marinobacter sp. NP-4(2019) (Prokaryotes > Bacteria > other Gammaproteobacteria > Marinobacter)
The steps and any description are KEGG's general ones. This genome's genes are matched to them by orthology.
Class: Pathway map

[Catechol meta-cleavage, catechol => acetyl-CoA / 4-methylcatechol => propanoyl-CoA (module M00569, complete in this genome)]
1) Catechol <=> 2-Hydroxymuconate semialdehyde. Catechol + Oxygen <=> 2-Hydroxymuconate semialdehyde (R00816, EC 1.13.11.2). Catalysed by catechol 2,3-dioxygenase: EHN06_02430.
2) 2-Hydroxymuconate semialdehyde <=> 2-Hydroxymuconate. 2-Hydroxymuconate semialdehyde + NAD+ + H2O <=> 2-Hydroxymuconate + NADH + H+ (R02762, EC 1.2.1.85). Catalysed by aminomuconate-semialdehyde/2-hydroxymuconate-6-semialdehyde dehydrogenase: EHN06_02435.
3) 2-Hydroxymuconate <=> gamma-Oxalocrotonate (R03966, EC 5.3.2.6). Catalysed by 4-oxalocrotonate tautomerase: EHN06_02465.
4) gamma-Oxalocrotonate <=> 2-Hydroxy-2,4-pentadienoate. gamma-Oxalocrotonate <=> 2-Hydroxy-2,4-pentadienoate + CO2 (R02602, EC 4.1.1.77). Catalysed by 2-oxo-3-hexenedioate decarboxylase: dmpH (EHN06_02460).
- Alternative to steps 2-4: 2-Hydroxymuconate semialdehyde <=> 2-Hydroxy-2,4-pentadienoate. 2-Hydroxy-2,4-pentadienoate + Formate <=> 2-Hydroxymuconate semialdehyde + H2O (R02604, EC 3.7.1.9). Catalysed by 2-hydroxymuconate-semialdehyde hydrolase: EHN06_02440.
5) 2-Hydroxy-2,4-pentadienoate <=> 4-Hydroxy-2-oxopentanoate. 2-Hydroxy-2,4-pentadienoate + H2O <=> 4-Hydroxy-2-oxopentanoate (R02601, EC 4.2.1.80). Catalysed by 2-keto-4-pentenoate hydratase: EHN06_02790; 2-oxopent-4-enoate/cis-2-oxohex-4-enoate hydratase: dmpE (EHN06_02445).
6) 4-Hydroxy-2-oxopentanoate <=> Pyruvate + Acetaldehyde. Acetaldehyde + Pyruvate <=> 4-Hydroxy-2-oxopentanoate (R00750, EC 4.1.3.39). Catalysed by 4-hydroxy 2-oxovalerate aldolase: dmpG (EHN06_02455), dmpG (EHN06_02800).
7) Acetaldehyde <=> Acetyl-CoA. Acetaldehyde + CoA + NAD+ <=> Acetyl-CoA + NADH + H+ (R00228, EC 1.2.1.10). Catalysed by acetaldehyde dehydrogenase: EHN06_02450, EHN06_02795.
8) New starting compound: 4-Methylcatechol <=> 2-Hydroxy-5-methyl-cis,cis-muconic semialdehyde. 4-Methylcatechol + Oxygen <=> 2-Hydroxy-5-methyl-cis,cis-muconic semialdehyde (R05295, EC 1.13.11.2). Catalysed by catechol 2,3-dioxygenase: EHN06_02430.
9) 2-Hydroxy-5-methyl-cis,cis-muconic semialdehyde <=> 2-Hydroxy-5-methyl-cis,cis-muconate. 2-Hydroxy-5-methyl-cis,cis-muconic semialdehyde + NAD+ + H2O <=> 2-Hydroxy-5-methyl-cis,cis-muconate + NADH + H+ (R05353, EC 1.2.1.85). Catalysed by aminomuconate-semialdehyde/2-hydroxymuconate-6-semialdehyde dehydrogenase: EHN06_02435.
10) 2-Hydroxy-5-methyl-cis,cis-muconate <=> 2-Oxo-5-methyl-cis-muconate (R05389, EC 5.3.2.6). Catalysed by 4-oxalocrotonate tautomerase: EHN06_02465.
11) 2-Oxo-5-methyl-cis-muconate <=> 2-Hydroxy-cis-hex-2,4-dienoate. 2-Oxo-5-methyl-cis-muconate <=> 2-Hydroxy-cis-hex-2,4-dienoate + CO2 (R05374, EC 4.1.1.77). Catalysed by 2-oxo-3-hexenedioate decarboxylase: dmpH.
- Alternative to steps 9-11: 2-Hydroxy-5-methyl-cis,cis-muconic semialdehyde <=> 2-Hydroxy-cis-hex-2,4-dienoate. 2-Hydroxy-5-methyl-cis,cis-muconic semialdehyde + H2O <=> Formate + 2-Hydroxy-cis-hex-2,4-dienoate (R05865, EC 3.7.1.9). Catalysed by 2-hydroxymuconate-semialdehyde hydrolase: EHN06_02440.
12) 2-Hydroxy-cis-hex-2,4-dienoate <=> 4-Hydroxy-2-oxohexanoic acid. 2-Hydroxy-cis-hex-2,4-dienoate + H2O <=> 4-Hydroxy-2-oxohexanoic acid (R05864, EC 4.2.1.132). Catalysed by 2-oxopent-4-enoate/cis-2-oxohex-4-enoate hydratase: dmpE.
13) 4-Hydroxy-2-oxohexanoic acid <=> Pyruvate + Propanal. Reaction R05298. No gene is listed for this step.
14) Propanal <=> Propanoyl-CoA. Reaction R09097. No gene is listed for this step.

[Benzoate degradation, benzoate => catechol / methylbenzoate => methylcatechol (module M00551, complete in this genome)]
1) Benzoate <=> (1R,6S)-1,6-Dihydroxycyclohexa-2,4-diene-1-carboxylate. Benzoate + NADH + H+ + Oxygen <=> (1R,6S)-1,6-Dihydroxycyclohexa-2,4-diene-1-carboxylate + NAD+ (R05621, EC 1.14.12.10). Catalysed by benzoate/toluate 1,2-dioxygenase subunit alpha: EHN06_02080; benzoate/toluate 1,2-dioxygenase subunit beta: benB (EHN06_02085); benzoate/toluate 1,2-dioxygenase reductase component: EHN06_02090.
2) (1R,6S)-1,6-Dihydroxycyclohexa-2,4-diene-1-carboxylate <=> Catechol. (1R,6S)-1,6-Dihydroxycyclohexa-2,4-diene-1-carboxylate + NAD+ <=> Catechol + NADH + CO2 + H+ (R00813, EC 1.3.1.25). Catalysed by dihydroxycyclohexadiene carboxylate dehydrogenase: EHN06_02095.
3) New starting compound: Toluate <=> cis-1,2-Dihydroxy-4-methylcyclohexa-3,5-diene-1-carboxylate. Toluate + Oxygen + NADH + H+ <=> cis-1,2-Dihydroxy-4-methylcyclohexa-3,5-diene-1-carboxylate + NAD+ (R05290, EC 1.14.12.-). Catalysed by benzoate/toluate 1,2-dioxygenase subunit alpha: EHN06_02080; benzoate/toluate 1,2-dioxygenase subunit beta: benB; benzoate/toluate 1,2-dioxygenase reductase component: EHN06_02090.
4) cis-1,2-Dihydroxy-4-methylcyclohexa-3,5-diene-1-carboxylate <=> 4-Methylcatechol. cis-1,2-Dihydroxy-4-methylcyclohexa-3,5-diene-1-carboxylate + NAD+ <=> 4-Methylcatechol + CO2 + NADH + H+ (R05292, EC 1.3.1.67). Catalysed by dihydroxycyclohexadiene carboxylate dehydrogenase: EHN06_02095.
5) New starting compound: o-Toluate <=> 1,2-Dihydroxy-6-methylcyclohexa-3,5-dienecarboxylate. o-Toluate + Oxygen + NADH + H+ <=> 1,2-Dihydroxy-6-methylcyclohexa-3,5-dienecarboxylate + NAD+ (R05428, EC 1.14.12.-). Catalysed by benzoate/toluate 1,2-dioxygenase subunit alpha: EHN06_02080; benzoate/toluate 1,2-dioxygenase subunit beta: benB; benzoate/toluate 1,2-dioxygenase reductase component: EHN06_02090.
6) 1,2-Dihydroxy-6-methylcyclohexa-3,5-dienecarboxylate <=> 2,3-Dihydroxytoluene. 1,2-Dihydroxy-6-methylcyclohexa-3,5-dienecarboxylate + NAD+ <=> 2,3-Dihydroxytoluene + NADH + CO2 + H+ (R05314, EC 1.3.1.68). Catalysed by dihydroxycyclohexadiene carboxylate dehydrogenase: EHN06_02095.
7) New starting compound: m-Methylbenzoate <=> 1,6-Dihydroxy-5-methylcyclohexa-2,4-dienecarboxylate. m-Methylbenzoate + NADH + Oxygen + H+ <=> 1,6-Dihydroxy-5-methylcyclohexa-2,4-dienecarboxylate + NAD+ (R05665, EC 1.14.12.-). Catalysed by benzoate/toluate 1,2-dioxygenase subunit alpha: EHN06_02080; benzoate/toluate 1,2-dioxygenase subunit beta: benB; benzoate/toluate 1,2-dioxygenase reductase component: EHN06_02090.
8) 1,6-Dihydroxy-5-methylcyclohexa-2,4-dienecarboxylate <=> 2,3-Dihydroxytoluene. 1,6-Dihydroxy-5-methylcyclohexa-2,4-dienecarboxylate + NAD+ <=> 2,3-Dihydroxytoluene + CO2 + NADH + H+ (R05309, EC 1.3.1.-). Catalysed by dihydroxycyclohexadiene carboxylate dehydrogenase: EHN06_02095.

[Methylcitrate cycle (module M00982, complete in this genome)]
1) Oxaloacetate + Propanoyl-CoA <=> 2-Methylcitrate. 2-Methylcitrate + CoA <=> Propanoyl-CoA + Oxaloacetate + H2O (R00931, EC 2.3.3.5). Catalysed by 2-methylcitrate synthase: EHN06_11615.
2) 2-Methylcitrate <=> 2-Methyl-trans-aconitate. 2-Methylcitrate <=> 2-Methyl-trans-aconitate + H2O (R11263, EC 4.2.1.117). Catalysed by 2-methylcitrate dehydratase (2-methyl-trans-aconitate forming): acnD (EHN06_11610).
3) 2-Methyl-trans-aconitate <=> (Z)-But-2-ene-1,2,3-tricarboxylate (R11264, EC 5.3.3.-). Catalysed by 2-methylaconitate isomerase: prpF (EHN06_11605).
- Alternative to steps 2-3: 2-Methylcitrate <=> (Z)-But-2-ene-1,2,3-tricarboxylate. 2-Methylcitrate <=> (Z)-But-2-ene-1,2,3-tricarboxylate + H2O (R04424, EC 4.2.1.79). Catalysed by 2-methylcitrate dehydratase: prpD (EHN06_11600).
4) (Z)-But-2-ene-1,2,3-tricarboxylate <=> (2S,3R)-3-Hydroxybutane-1,2,3-tricarboxylate. (2S,3R)-3-Hydroxybutane-1,2,3-tricarboxylate <=> (Z)-But-2-ene-1,2,3-tricarboxylate + H2O (R04425, EC 4.2.1.99). Catalysed by aconitate hydratase 2 / 2-methylisocitrate dehydratase: EHN06_12690; aconitate hydratase A / 2-methylisocitrate dehydratase: acnA (EHN06_18790).
5) (2S,3R)-3-Hydroxybutane-1,2,3-tricarboxylate <=> Succinate. (2S,3R)-3-Hydroxybutane-1,2,3-tricarboxylate <=> Pyruvate + Succinate (R00409, EC 4.1.3.30). Catalysed by isocitrate/methylisocitrate lyase: EHN06_17875; methylisocitrate lyase: EHN06_11620.
6) Succinate <=> Fumarate. Quinone + Succinate <=> Hydroquinone + Fumarate (R02164, EC 1.3.5.1). Catalysed by succinate dehydrogenase flavoprotein subunit: EHN06_09380; succinate dehydrogenase iron-sulfur subunit: EHN06_09385; succinate dehydrogenase cytochrome b subunit: sdhC (EHN06_09370); succinate dehydrogenase membrane anchor subunit: sdhD (EHN06_09375).
7) Fumarate <=> (S)-Malate. (S)-Malate <=> Fumarate + H2O (R01082, EC 4.2.1.2). Catalysed by fumarate hydratase, class I: EHN06_07305; fumarate hydratase, class II: EHN06_17380.
8) (S)-Malate <=> Oxaloacetate. (S)-Malate + NAD+ <=> Oxaloacetate + NADH + H+ (R00342, EC 1.1.1.37). Catalysed by malate dehydrogenase: EHN06_15205. Alternatively: (S)-Malate + Quinone <=> Oxaloacetate + Hydroquinone (R00361, EC 1.1.5.4). Catalysed by malate dehydrogenase (quinone): EHN06_10035, mqo (EHN06_17335).

[Trans-cinnamate degradation, trans-cinnamate => acetyl-CoA (module M00545, complete in this genome)]
1) trans-Cinnamate <=> cis-3-(3-Carboxyethenyl)-3,5-cyclohexadiene-1,2-diol. trans-Cinnamate + Oxygen + NADH + H+ <=> cis-3-(3-Carboxyethenyl)-3,5-cyclohexadiene-1,2-diol + NAD+ (R06783, EC 1.14.12.19). Catalysed by 3-phenylpropionate/trans-cinnamate dioxygenase ferredoxin reductase component: EHN06_20830.
2) cis-3-(3-Carboxyethenyl)-3,5-cyclohexadiene-1,2-diol <=> trans-2,3-Dihydroxycinnamate. Reaction R06785. No gene is listed for this step.
3) From the substrate of step 1: trans-Cinnamate => trans-3-Hydroxycinnamate. Reaction R06781. No gene is listed for this step.
4) trans-3-Hydroxycinnamate <=> trans-2,3-Dihydroxycinnamate. trans-3-Hydroxycinnamate + Oxygen + NADH + H+ <=> trans-2,3-Dihydroxycinnamate + H2O + NAD+ (R06787, EC 1.14.13.127). Catalysed by 3-(3-hydroxy-phenyl)propionate hydroxylase: EHN06_02775.
5) trans-2,3-Dihydroxycinnamate <=> 2-Hydroxy-6-ketononatrienedioate. trans-2,3-Dihydroxycinnamate + Oxygen <=> 2-Hydroxy-6-ketononatrienedioate (R06788, EC 1.13.11.16). Catalysed by 2,3-dihydroxyphenylpropionate 1,2-dioxygenase: EHN06_02780.
6) 2-Hydroxy-6-ketononatrienedioate <=> 2-Hydroxy-2,4-pentadienoate. 2-Hydroxy-6-ketononatrienedioate + H2O <=> 2-Hydroxy-2,4-pentadienoate + Fumarate (R06789, EC 3.7.1.14). Catalysed by 2-hydroxy-6-oxonona-2,4-dienedioate hydrolase: EHN06_02785.
7) 2-Hydroxy-2,4-pentadienoate <=> 4-Hydroxy-2-oxopentanoate. Reaction R02601 (EHN06_02790, dmpE), as in step 5 of module M00569.
8) 4-Hydroxy-2-oxopentanoate <=> Acetaldehyde. Reaction R00750 (dmpG), as in step 6 of module M00569.
9) Acetaldehyde <=> Acetyl-CoA. Reaction R00228 (EHN06_02450, EHN06_02795), as in step 7 of module M00569.

[Ectoine biosynthesis, aspartate => ectoine (module M00033, complete in this genome)]
1) L-Aspartate <=> 4-Phospho-L-aspartate. ATP + L-Aspartate <=> ADP + 4-Phospho-L-aspartate (R00480, EC 2.7.2.4). Catalysed by aspartate kinase: EHN06_01070, EHN06_08295.
2) 4-Phospho-L-aspartate <=> L-Aspartate 4-semialdehyde. L-Aspartate 4-semialdehyde + Orthophosphate + NADP+ <=> 4-Phospho-L-aspartate + NADPH + H+ (R02291, EC 1.2.1.11). Catalysed by aspartate-semialdehyde dehydrogenase: asd (EHN06_11095).
3) L-Aspartate 4-semialdehyde <=> L-2,4-Diaminobutanoate. L-Glutamate + L-Aspartate 4-semialdehyde <=> 2-Oxoglutarate + L-2,4-Diaminobutanoate (R06977, EC 2.6.1.76). Catalysed by diaminobutyrate-2-oxoglutarate transaminase: ectB (EHN06_01065).
4) L-2,4-Diaminobutanoate <=> N(gamma)-Acetyldiaminobutyrate. L-2,4-Diaminobutanoate + Acetyl-CoA <=> N(gamma)-Acetyldiaminobutyrate + CoA (R06978, EC 2.3.1.178). Catalysed by L-2,4-diaminobutyric acid acetyltransferase: ectA (EHN06_01060).
5) N(gamma)-Acetyldiaminobutyrate <=> Ectoine. N(gamma)-Acetyldiaminobutyrate <=> H2O + Ectoine (R06979, EC 4.2.1.108). Catalysed by L-ectoine synthase: EHN06_00490.

[Pentose phosphate pathway, non-oxidative phase, fructose-6P => ribose-5P (module M00007, complete in this genome)]
1) D-Fructose 6-phosphate + D-Glyceraldehyde 3-phosphate <=> D-Erythrose 4-phosphate + D-Xylulose 5-phosphate (R01067, EC 2.2.1.1). Catalysed by transketolase: tkt (EHN06_16115).
2) D-Erythrose 4-phosphate + D-Fructose 6-phosphate <=> Sedoheptulose 7-phosphate + D-Glyceraldehyde 3-phosphate. Sedoheptulose 7-phosphate + D-Glyceraldehyde 3-phosphate <=> D-Erythrose 4-phosphate + D-Fructose 6-phosphate (R08575, EC 2.2.1.2). Catalysed by transaldolase: tal (EHN06_12905).
3) Sedoheptulose 7-phosphate + D-Glyceraldehyde 3-phosphate <=> D-Ribose 5-phosphate + D-Xylulose 5-phosphate (R01641, EC 2.2.1.1). Catalysed by transketolase: tkt.
4) D-Xylulose 5-phosphate <=> D-Ribulose 5-phosphate. D-Ribulose 5-phosphate <=> D-Xylulose 5-phosphate (R01529, EC 5.1.3.1). Catalysed by ribulose-phosphate 3-epimerase: EHN06_18085.
5) D-Ribulose 5-phosphate <=> D-Ribose 5-phosphate. D-Ribose 5-phosphate <=> D-Ribulose 5-phosphate (R01056, EC 5.3.1.6). Catalysed by ribose 5-phosphate isomerase A: rpiA (EHN06_17675).

[Entner-Doudoroff pathway, glucose-6P => glyceraldehyde-3P + pyruvate (module M00008, complete in this genome)]
1) beta-D-Glucose 6-phosphate <=> D-Glucono-1,5-lactone 6-phosphate. beta-D-Glucose 6-phosphate + NADP+ <=> D-Glucono-1,5-lactone 6-phosphate + NADPH + H+ (R02736, EC 1.1.1.363, 1.1.1.49). Catalysed by glucose-6-phosphate 1-dehydrogenase: zwf (EHN06_12500).
2) D-Glucono-1,5-lactone 6-phosphate <=> 6-Phospho-D-gluconate. D-Glucono-1,5-lactone 6-phosphate + H2O <=> 6-Phospho-D-gluconate (R02035, EC 3.1.1.31). Catalysed by 6-phosphogluconolactonase: pgl (EHN06_12495).
3) 6-Phospho-D-gluconate <=> 2-Dehydro-3-deoxy-6-phospho-D-gluconate. 6-Phospho-D-gluconate <=> 2-Dehydro-3-deoxy-6-phospho-D-gluconate + H2O (R02036, EC 4.2.1.12). Catalysed by phosphogluconate dehydratase: EHN06_12285.
4) 2-Dehydro-3-deoxy-6-phospho-D-gluconate <=> D-Glyceraldehyde 3-phosphate + Pyruvate (R05605, EC 4.1.2.14). Catalysed by 2-dehydro-3-deoxyphosphogluconate aldolase / (4S)-4-hydroxy-2-oxoglutarate aldolase: EHN06_12490.

[Assimilatory sulfate reduction, sulfate => H2S (module M00176, complete in this genome)]
1) Sulfate <=> Adenylyl sulfate. ATP + Sulfate <=> Diphosphate + Adenylyl sulfate (R00529, EC 2.7.7.4). Catalysed by sulfate adenylyltransferase subunit 1: cysN (EHN06_13730), cysN (EHN06_14215); sulfate adenylyltransferase subunit 2: cysD (EHN06_13735), cysD (EHN06_14210).
2) Adenylyl sulfate <=> 3'-Phosphoadenylyl sulfate. ATP + Adenylyl sulfate <=> ADP + 3'-Phosphoadenylyl sulfate (R00509, EC 2.7.1.25). Catalysed by adenylylsulfate kinase: cysC (EHN06_13725).
3) 3'-Phosphoadenylyl sulfate <=> Sulfite. Thioredoxin + 3'-Phosphoadenylyl sulfate <=> Thioredoxin disulfide + Sulfite + Adenosine 3',5'-bisphosphate (R02021, EC 1.8.4.8). Catalysed by phosphoadenosine phosphosulfate reductase: EHN06_11200.
4) Sulfite <=> Hydrogen sulfide. Hydrogen sulfide + 3 NADP+ + 3 H2O <=> Sulfite + 3 NADPH + 3 H+ (R00858, EC 1.8.1.2). Catalysed by sulfite reductase (NADPH) flavoprotein alpha-component: EHN06_20595; sulfite reductase (NADPH) hemoprotein beta-component: EHN06_10925.

[Catechol ortho-cleavage, catechol => 3-oxoadipate (module M00568, complete in this genome)]
1) Catechol <=> cis,cis-Muconate. Catechol + Oxygen <=> cis,cis-Muconate (R00817, EC 1.13.11.1). Catalysed by catechol 1,2-dioxygenase: catA (EHN06_02075).
2) cis,cis-Muconate <=> (S)-5-Oxo-2,5-dihydrofuran-2-acetate (R06989, EC 5.5.1.1). Catalysed by muconate cycloisomerase: EHN06_02065.
3) (S)-5-Oxo-2,5-dihydrofuran-2-acetate <=> 2-Oxo-2,3-dihydrofuran-5-acetate (R06990, EC 5.3.3.4). Catalysed by muconolactone D-isomerase: catC (EHN06_02070).
4) 2-Oxo-2,3-dihydrofuran-5-acetate <=> 3-Oxoadipate. 2-Oxo-2,3-dihydrofuran-5-acetate + H2O <=> 3-Oxoadipate (R02991, EC 3.1.1.24). Catalysed by 3-oxoadipate enol-lactonase: EHN06_02035.

[Dissimilatory nitrate reduction, nitrate => ammonia (module M00530, complete in this genome)]
1) Nitrate <=> Nitrite. Nitrite + Acceptor + H2O <=> Nitrate + Reduced acceptor (R00798, EC 1.7.99.-). Catalysed by nitrate reductase / nitrite oxidoreductase, alpha subunit: EHN06_16345; nitrate reductase / nitrite oxidoreductase, beta subunit: narH (EHN06_16340); assimilatory nitrate reductase catalytic subunit: EHN06_01195; nitrate reductase gamma subunit: narI (EHN06_16330). Alternatively: Nitrate + Hydroquinone <=> Nitrite + Quinone + H2O (R09497, EC 1.7.5.1). Catalysed by nitrate reductase / nitrite oxidoreductase, alpha subunit: EHN06_16345; nitrate reductase / nitrite oxidoreductase, beta subunit: narH; nitrate reductase gamma subunit: narI.
2) Nitrite <=> Ammonia. Ammonia + 3 NAD+ + 2 H2O <=> Nitrite + 3 NADH + 3 H+ (R00787, EC 1.7.1.15, 1.7.1.4). Catalysed by nitrite reductase (NADH) large subunit: EHN06_01160; nitrite reductase (NADH) small subunit: nirD (EHN06_01155); nitrite reductase [NAD(P)H] large subunit: EHN06_01165.

[Benzene degradation, benzene => catechol (module M00548, complete in this genome)]
1) Benzene <=> Phenol. Benzene + Oxygen + NADH + H+ <=> Phenol + NAD+ + H2O (R10042, EC 1.14.13.244). Catalysed by phenol/toluene 2-monooxygenase (NADH) P3/A3: EHN06_02410; phenol/toluene 2-monooxygenase (NADH) P1/A1: EHN06_02400; phenol/toluene 2-monooxygenase (NADH) P2/A2: EHN06_02405; phenol/toluene 2-monooxygenase (NADH) P4/A4: EHN06_02415; phenol/toluene 2-monooxygenase (NADH) P5/A5: EHN06_02420; phenol/toluene 2-monooxygenase (NADH) P0/A0: EHN06_02395.
2) Phenol <=> Catechol. Phenol + Oxygen + NADH + H+ <=> Catechol + NAD+ + H2O (R10043, EC 1.14.13.244). Catalysed by phenol/toluene 2-monooxygenase (NADH) P3/A3: EHN06_02410; phenol/toluene 2-monooxygenase (NADH) P1/A1: EHN06_02400; phenol/toluene 2-monooxygenase (NADH) P2/A2: EHN06_02405; phenol/toluene 2-monooxygenase (NADH) P4/A4: EHN06_02415; phenol/toluene 2-monooxygenase (NADH) P5/A5: EHN06_02420; phenol/toluene 2-monooxygenase (NADH) P0/A0: EHN06_02395.

[Phosphate acetyltransferase-acetate kinase pathway, acetyl-CoA => acetate (module M00579, complete in this genome)]
1) Acetyl-CoA <=> Acetyl phosphate. Acetyl-CoA + Orthophosphate <=> CoA + Acetyl phosphate (R00230, EC 2.3.1.8). Catalysed by phosphate acetyltransferase: EHN06_09265.
2) Acetyl phosphate <=> Acetate. ATP + Acetate <=> ADP + Acetyl phosphate (R00315, EC 2.7.2.1). Catalysed by acetate kinase: EHN06_09270.

[Dimethylsulfoniopropionate (DMSP) degradation, cleavage pathway, DMSP => acetyl-CoA (module M00991, complete in this genome)]
1) S,S-Dimethyl-beta-propiothetin <=> Dimethyl sulfide + 3-Hydroxypropanoate. Reaction R13452. No gene is listed for this step.
2) 3-Hydroxypropanoate <=> 3-Oxopropanoate. Reaction R13457. No gene is listed for this step.
3) 3-Oxopropanoate <=> Acetyl-CoA. 3-Oxopropanoate + CoA + NAD+ <=> Acetyl-CoA + CO2 + NADH + H+ (R00705, EC 1.2.1.18, 1.2.1.27). Catalysed by malonate-semialdehyde dehydrogenase (acetylating) / methylmalonate-semialdehyde dehydrogenase: EHN06_02745, EHN06_06405. Alternatively: 3-Oxopropanoate + CoA + NADP+ <=> Acetyl-CoA + CO2 + NADPH + H+ (R00706, EC 1.2.1.18). Catalysed by malonate-semialdehyde dehydrogenase (acetylating) / methylmalonate-semialdehyde dehydrogenase: EHN06_02745, EHN06_06405.

[Reductive pentose phosphate cycle (Calvin cycle) (module M00165, partly present)]
1) CO2 + D-Ribulose 1,5-bisphosphate <=> 3-Phospho-D-glycerate. Reaction R00024. No gene is listed for this step.
2) 3-Phospho-D-glycerate <=> 3-Phospho-D-glyceroyl phosphate. ATP + 3-Phospho-D-glycerate <=> ADP + 3-Phospho-D-glyceroyl phosphate (R01512, EC 2.7.2.3). Catalysed by phosphoglycerate kinase: EHN06_16105.
3) 3-Phospho-D-glyceroyl phosphate <=> D-Glyceraldehyde 3-phosphate. D-Glyceraldehyde 3-phosphate + Orthophosphate + NAD+ <=> 3-Phospho-D-glyceroyl phosphate + NADH + H+ (R01061, EC 1.2.1.12). Catalysed by glyceraldehyde 3-phosphate dehydrogenase (phosphorylating): gap (EHN06_12290), EHN06_12970.
4) D-Glyceraldehyde 3-phosphate <=> Glycerone phosphate (R01015, EC 5.3.1.1). Catalysed by triosephosphate isomerase (TIM): EHN06_17175.
5) D-Glyceraldehyde 3-phosphate + Glycerone phosphate <=> D-Fructose 1,6-bisphosphate. D-Fructose 1,6-bisphosphate <=> Glycerone phosphate + D-Glyceraldehyde 3-phosphate (R01068, EC 4.1.2.13). Catalysed by fructose-bisphosphate aldolase, class I: EHN06_08610; fructose-bisphosphate aldolase, class II: EHN06_16100.
6) D-Fructose 1,6-bisphosphate <=> D-Fructose 6-phosphate. Reaction R00762. No gene is listed for this step.
7) D-Fructose 6-phosphate + D-Glyceraldehyde 3-phosphate <=> D-Erythrose 4-phosphate + D-Xylulose 5-phosphate. Reaction R01067 (tkt), as in step 1 of module M00007.
8) D-Erythrose 4-phosphate + Glycerone phosphate <=> Sedoheptulose 1,7-bisphosphate. Sedoheptulose 1,7-bisphosphate <=> Glycerone phosphate + D-Erythrose 4-phosphate (R01829, EC 4.1.2.13). Catalysed by fructose-bisphosphate aldolase, class I: EHN06_08610; fructose-bisphosphate aldolase, class II: EHN06_16100.
9) From the product of step 7: D-Erythrose 4-phosphate + D-Fructose 6-phosphate <=> Sedoheptulose 7-phosphate + D-Glyceraldehyde 3-phosphate. Reaction R08575 (tal), as in step 2 of module M00007.
10) From the product of step 8: Sedoheptulose 1,7-bisphosphate <=> Sedoheptulose 7-phosphate. Reaction R01845. No gene is listed for this step.
11) Sedoheptulose 7-phosphate + D-Glyceraldehyde 3-phosphate <=> D-Ribose 5-phosphate + D-Xylulose 5-phosphate. Reaction R01641 (tkt), as in step 3 of module M00007.
12) D-Ribose 5-phosphate <=> D-Ribulose 5-phosphate. Reaction R01056 (rpiA), as in step 5 of module M00007.
13) From the product of step 11: D-Xylulose 5-phosphate <=> D-Ribulose 5-phosphate. Reaction R01529 (EHN06_18085), as in step 4 of module M00007.
14) D-Ribulose 5-phosphate <=> D-Ribulose 1,5-bisphosphate. ATP + D-Ribulose 5-phosphate <=> ADP + D-Ribulose 1,5-bisphosphate (R01523, EC 2.7.1.19). Catalysed by phosphoribulokinase: EHN06_18230.

[Pentose phosphate pathway (Pentose phosphate cycle) (module M00004, partly present)]
1) beta-D-Glucose 6-phosphate <=> D-Glucono-1,5-lactone 6-phosphate. Reaction R02736 (zwf), as in step 1 of module M00008. Alternatively: beta-D-Glucose 6-phosphate + NAD+ <=> D-Glucono-1,5-lactone 6-phosphate + NADH + H+ (R10907, EC 1.1.1.363). Catalysed by glucose-6-phosphate 1-dehydrogenase: zwf.
2) D-Glucono-1,5-lactone 6-phosphate <=> 6-Phospho-D-gluconate. Reaction R02035 (pgl), as in step 2 of module M00008.
3) 6-Phospho-D-gluconate <=> D-Ribulose 5-phosphate. Reaction R01528 or R10221. No gene is listed for this step.
4) D-Ribulose 5-phosphate <=> D-Xylulose 5-phosphate. Reaction R01529 (EHN06_18085), as in step 4 of module M00007.
5) From the product of step 3: D-Ribulose 5-phosphate <=> D-Ribose 5-phosphate. Reaction R01056 (rpiA), as in step 5 of module M00007.
6) D-Ribose 5-phosphate + D-Xylulose 5-phosphate <=> Sedoheptulose 7-phosphate + D-Glyceraldehyde 3-phosphate. Reaction R01641 (tkt), as in step 3 of module M00007.
7) Sedoheptulose 7-phosphate + D-Glyceraldehyde 3-phosphate <=> D-Erythrose 4-phosphate + D-Fructose 6-phosphate. Reaction R08575 (tal), as in step 2 of module M00007.
8) D-Erythrose 4-phosphate + D-Xylulose 5-phosphate <=> D-Fructose 6-phosphate + D-Glyceraldehyde 3-phosphate. Reaction R01067 (tkt), as in step 1 of module M00007.
9) D-Fructose 6-phosphate <=> alpha-D-Glucose 6-phosphate. alpha-D-Glucose 6-phosphate <=> D-Fructose 6-phosphate (R13199, EC 5.3.1.9). Catalysed by glucose-6-phosphate isomerase: EHN06_03660.
10) alpha-D-Glucose 6-phosphate <=> beta-D-Glucose 6-phosphate (R02739, EC 5.1.3.15, 5.3.1.9). Catalysed by glucose-6-phosphate 1-epimerase: EHN06_11370; glucose-6-phosphate isomerase: EHN06_03660.

[Reductive citrate cycle (Arnon-Buchanan cycle) (module M00173, partly present)]
1) Acetyl-CoA <=> Pyruvate. Reaction R01196 or R10866. No gene is listed for this step.
2) Pyruvate <=> Phosphoenolpyruvate. ATP + Pyruvate + H2O <=> AMP + Phosphoenolpyruvate + Orthophosphate (R00199, EC 2.7.9.2). Catalysed by pyruvate, water dikinase: EHN06_12815.
3) Phosphoenolpyruvate <=> Oxaloacetate. Orthophosphate + Oxaloacetate <=> H2O + Phosphoenolpyruvate + CO2 (R00345, EC 4.1.1.31). Catalysed by phosphoenolpyruvate carboxylase: EHN06_05780.
- Alternative to steps 2-3: Pyruvate <=> Oxaloacetate. ATP + Pyruvate + HCO3- <=> ADP + Orthophosphate + Oxaloacetate (R00344, EC 6.4.1.1). Catalysed by pyruvate carboxylase subunit A: EHN06_17300; pyruvate carboxylase subunit B: oadA (EHN06_17305).
4) Oxaloacetate <=> (S)-Malate. Reaction R00342 (EHN06_15205), as in step 8 of module M00982.
5) (S)-Malate <=> Fumarate. Reaction R01082 (EHN06_07305, EHN06_17380), as in step 7 of module M00982.
6) Fumarate <=> Succinate. Reaction R02164 (EHN06_09380, EHN06_09385, sdhC, sdhD), as in step 6 of module M00982.
7) Succinate <=> Succinyl-CoA. ATP + Succinate + CoA <=> ADP + Orthophosphate + Succinyl-CoA (R00405, EC 6.2.1.5). Catalysed by succinyl-CoA synthetase alpha subunit: sucD (EHN06_09410); succinyl-CoA synthetase beta subunit: EHN06_09405.
8) Succinyl-CoA <=> 2-Oxoglutarate. Reaction R01197. No gene is listed for this step.
9) 2-Oxoglutarate <=> Isocitrate. Isocitrate + NADP+ <=> 2-Oxoglutarate + CO2 + NADPH + H+ (R00267, EC 1.1.1.42). Catalysed by isocitrate dehydrogenase: EHN06_00550.
10) Isocitrate <=> cis-Aconitate. Isocitrate <=> cis-Aconitate + H2O (R01900, EC 4.2.1.3). Catalysed by aconitate hydratase 2 / 2-methylisocitrate dehydratase: EHN06_12690; aconitate hydratase A / 2-methylisocitrate dehydratase: acnA.
11) cis-Aconitate <=> Citrate. Citrate <=> cis-Aconitate + H2O (R01325, EC 4.2.1.3). Catalysed by aconitate hydratase 2 / 2-methylisocitrate dehydratase: EHN06_12690; aconitate hydratase A / 2-methylisocitrate dehydratase: acnA.
12) Citrate <=> (3S)-Citryl-CoA. Reaction R01322. No gene is listed for this step.
13) (3S)-Citryl-CoA <=> Oxaloacetate + Acetyl-CoA. Reaction R00354. No gene is listed for this step.

[Formaldehyde assimilation, serine pathway (module M00346, partly present)]
1) Glycine <=> L-Serine. 5,10-Methylenetetrahydrofolate + Glycine + H2O <=> Tetrahydrofolate + L-Serine (R00945, EC 2.1.2.1). Catalysed by glycine hydroxymethyltransferase: EHN06_04480, EHN06_09885.
2) L-Serine <=> Hydroxypyruvate. Reaction R00588. No gene is listed for this step.
3) Hydroxypyruvate <=> D-Glycerate. D-Glycerate + NAD+ <=> Hydroxypyruvate + NADH + H+ (R01388, EC 1.1.1.29, 1.1.1.81). Catalysed by glycerate dehydrogenase: EHN06_16185; glyoxylate/hydroxypyruvate reductase: EHN06_01545.
4) D-Glycerate <=> 2-Phospho-D-glycerate. Reaction R08572. No gene is listed for this step.
5) 2-Phospho-D-glycerate <=> Phosphoenolpyruvate. 2-Phospho-D-glycerate <=> Phosphoenolpyruvate + H2O (R00658, EC 4.2.1.11). Catalysed by enolase 1/2/3: EHN06_08025.
